Pathway: Galactose metabolism - Patiriisocius sp. Uisw_017
KEGG pathway pati00052
Organism: Patiriisocius sp. Uisw_017 (Prokaryotes > Bacteria > Bacteroidota > Patiriisocius)
Genes are placed on KEGG's reference pathway by orthology. The organism may not use every step.
Only part of this genome's gene assignments is listed here.
Class: Metabolism > Carbohydrate metabolism

[Reactions]
  UDP-alpha-D-galactose <=> UDP-glucose. UDP-glucose <=> UDP-alpha-D-galactose (R00291, EC 5.1.3.2). Catalysed by UDP-glucose 4-epimerase: galE (ABXT67_02590).
